Organism: Mus musculus
Category: Metabolite Pathway / Metabolic
Propagated by homology from SMP0031859

## Steps
1. NADH + Dihydroxyacetone phosphate + Hydrogen Ion => NAD + Glycerol 3-phosphate; catalyst: Glycerol-3-phosphate dehydrogenase [NAD(+)], cytoplasmic (Gpd1)
2. Decanoyl-CoA + Glycerol 3-phosphate => Coenzyme A + LPA(10:0/0:0); catalyst: Glycerol-3-phosphate acyltransferase 1, mitochondrial (Gpam)
3. Transport: LPA(10:0/0:0) [Mitochondrial Outer Membrane] => LPA(10:0/0:0) [Endoplasmic Reticulum Membrane]
4. Eicosanoyl-CoA + LPA(10:0/0:0) => Coenzyme A + PA(10:0/20:0); catalyst: 1-acyl-sn-glycerol-3-phosphate acyltransferase beta (Agpat2)
5. Water + PA(10:0/20:0) => DG(10:0/20:0/0:0) + Phosphate; catalyst: Phosphatidate phosphatase LPIN1 (Lpin1)
6. DG(10:0/20:0/0:0) + Isododecanoyl-CoA => Coenzyme A + TG(10:0/20:0/i-12:0); catalyst: Diacylglycerol O-acyltransferase 1 (Dgat1)

## Linked pathways
Glycolysis via Dihydroxyacetone phosphate

## Proteins
Diacylglycerol O-acyltransferase 1 (Dgat1, Q9Z2A7); Glycerol-3-phosphate acyltransferase 1, mitochondrial (Gpam, Q61586); Phosphatidate phosphatase LPIN1 (Lpin1, Q91ZP3); 1-acyl-sn-glycerol-3-phosphate acyltransferase beta (Agpat2, Q8K3K7); Glycerol-3-phosphate dehydrogenase [NAD(+)], cytoplasmic (Gpd1, P13707)

## Metabolites
Coenzyme A; DG(10:0/20:0/0:0); Decanoyl-CoA; Dihydroxyacetone phosphate; Eicosanoyl-CoA; Glycerol 3-phosphate; Hydrogen Ion; Isododecanoyl-CoA; LPA(10:0/0:0); NAD; NADH; PA(10:0/20:0); Phosphate; TG(10:0/20:0/i-12:0); Water

## Description
A triglyceride (TG, triacylglycerol, TAG, or triacylglyceride) is an ester derived from glycerol and three fatty acids. Triglycerides are the main constituents of body fat in humans and other animals, as well as vegetable fat. They are also present in the blood to enable the bidirectional transference of adipose fat and blood glucose from the liver, and are a major component of human skin oils (Wikipedia). De novo biosynthesis of triglycerides is also known as the phosphatidic acid pathway, and it is mainly associated with the liver and adipose tissue. All membrane-localized enzymes are coloured dark green in the image. First, dihydroxyacetone phosphate (or glycerone phosphate) from glycolysis is used by the cytosolic enzyme glycerol-3-phosphate dehydrogenase [NAD(+)] to synthesize sn-glycerol 3-phosphate. Second, the mitochondrial outer membrane enzyme glycerol-3-phosphate acyltransferase esterifies an acyl-group to the sn-1 position of sn-glycerol 3-phosphate to form 1-acyl-sn-glycerol 3-phosphate (lysophosphatidic acid or LPA). The next three steps are localized to the endoplasmic reticulum membrane. The enzyme 1-acyl-sn-glycerol-3-phosphate acyltransferase converts LPA into phosphatidic acid (1,2-diacyl-sn-glycerol 3-phosphate) by esterifying an acyl-group to the sn-2 position of the glycerol backbone. Next, magnesium-dependent phosphatidate phosphatase catalyzes the conversion of phosphatidic acid into diacylglycerol. Last, the enzyme diacylglycerol O-acyltransferase synthesizes triacylglycerol from diacylglycerol and a fatty acyl-CoA.

## References
PMID 8944226, PMID 3027100, PMID 3755721, PMID 3015943, PMID 11792863, PMID 11138012, PMID 16141072

Pathway: De Novo Triacylglycerol Biosynthesis TG(10:0/20:0/i-12:0) (SMP0101398, PW102438)